Folate biosynthesis in an organism or community that the file does not name
Subsystem of SRR9206149.asm1 (Gibbons-Lab/2021_microbiome_course_data), a genome-scale metabolic model of an organism or community that the file does not name. It holds 6 reactions and 4 genes.
The model file names no subsystems; reactions are grouped by the subsystem or pathway that their identifiers have in BiGG, VMH, KEGG or MetaCyc, so a group may be only a fragment of its pathway.

1. DACL
   4-aminobenzoate-glutamate + H2O + H+ <-> 4-Aminobenzoate + D-Glutamate  (cytosol)

2. Dihydropteroate synthase (DHPS)
   2 Amino 4 hydroxy 6 hydroxymethyl 7 8 dihydropteridine + 4-Aminobenzoate -> Dihydropteroate + H2O  (cytosol)
   Genes: k141_109_143

3. Dihydrofolate:NAD+ oxidoreductase (DHFOR), EC 1.5.1.3
   Folate + H+ + NADH -> 7,8-Dihydrofolate + NAD+  (cytosol)
   Genes: k141_91_173

4. Dihydroneopterin aldolase (DHNPA_1)
   Dihydroneopterin -> 2 Amino 4 hydroxy 6 hydroxymethyl 7 8 dihydropteridine + Glycolaldehyde  (cytosol)
   Genes: k141_53_42 or k141_96_12

5. 5,6,7,8-Tetrahydrofolate:NAD+ oxidoreductase (THFOR1), EC 1.5.1.3
   Folate + 2 H+ + 2 NADH -> 2 NAD+ + 5,6,7,8-Tetrahydrofolate  (cytosol)
   Genes: k141_91_173

6. 5,6,7,8-Tetrahydrofolate:NADP+ oxidoreductase (THFOR2), EC 1.5.1.3
   Folate + 2 H+ + 2 NADPH -> 2 NADP+ + 5,6,7,8-Tetrahydrofolate  (cytosol)
   Genes: k141_91_173

Genes: k141_91_173, k141_53_42, k141_96_12, k141_109_143